Benzoate degradation in Leptospira interrogans serogroup Icterohaemorrhagiae serovar Lai (strain 56601)
Subsystem of Path2Models BMID000000141832, a genome-scale metabolic model of Leptospira interrogans serogroup Icterohaemorrhagiae serovar Lai (strain 56601). It holds 9 reactions and 18 genes.
The model assigns no subsystems; reactions are grouped by the KEGG pathway of their KEGG reaction, so a group may be only a fragment of its pathway. Arrows are two-way because the pipeline did not curate directions.

1. (S)-3-Hydroxybutanoyl-CoA hydro-lyase, EC 4.2.1.-, 4.2.1.116, 4.2.1.17, 4.2.1.55
   H2O + crotonoyl-CoA(4-) <=> (S)-3-hydroxybutanoyl-CoA(4-)  (intracellular)
   Genes: LA_1032 or LA_1198 or MetaCyc_GJBB_65_MONOMER or MetaCyc_GJBB_744_MONOMER or MetaCyc_GJBB_833_MONOMER or MetaCyc_GJBB_968_MONOMER or MetaCyc_GJBB_1841_MONOMER or MetaCyc_GJBB_2685_MONOMER or MetaCyc_GJBB_2907_MONOMER
   KEGG R03026

2. Acetyl-CoA:acetyl-CoA C-acetyltransferase, EC 2.3.1.16, 2.3.1.9
   CoA + acetoacetyl-CoA(4-) <=> 2 acetyl-CoA(4-)  (intracellular)
   Genes: LA_0457 or LA_0828 or LA_3135 or LA_4139
   KEGG R00238

3. Succinyl-CoA:acetyl-CoA C-acyltransferase, EC 2.3.1.-, 2.3.1.16, 2.3.1.174
   CoA + 3-oxoadipyl-CoA(5-) <=> acetyl-CoA(4-) + succinyl-CoA(5-)  (intracellular)
   Genes: LA_2689 or LA_4114
   KEGG R00829

4. acetaldehyde:NAD+ oxidoreductase (CoA-acetylating), EC 1.2.1.10
   H(+) + NADH(2-) + acetyl-CoA(4-) <=> CoA + acetaldehyde + NAD(+)  (intracellular)
   Genes: MetaCyc_GJBB_708_MONOMER
   KEGG R00228

5. benzene,NADH:oxygene 1,2-oxidoreductase, EC 1.14.12.3
   H(+) + NADH(2-) + benzene + dioxygen <=> cis-1,2-dihydrobenzene-1,2-diol + NAD(+)  (intracellular)
   Genes: LA_3561
   KEGG R03543

6. 2-Hydroxymuconate semialdehyde:NAD+ 6-oxidoreductase, EC 1.2.1.-, 1.2.1.32, 1.2.1.85
   2-Hydroxymuconate semialdehyde + H2O + NAD(+) <=> H(+) + NADH(2-) + (3E)-2-oxohex-3-enedioate  (intracellular)
   Genes: MetaCyc_GJBB_708_MONOMER
   KEGG R02762

7. 4-Oxalocrotonate carboxy-lyase, EC 4.1.1.77
   H(+) + (3E)-2-oxohex-3-enedioate <=> CO(2) + 2-Hydroxy-2,4-pentadienoate  (intracellular)
   KEGG R02602

8. 4-Hydroxybenzoyl-CoA hydrolase, EC 3.1.2.23
   H2O + 4-hydroxybenzoyl-CoA(4-) <=> H(+) + CoA + 4-hydroxybenzoate  (intracellular)
   Genes: LA_3529
   KEGG R01301

9. 4-Hydroxybenzoate:CoA ligase (AMP-forming), EC 6.2.1.27
   diphosphate(3-) + AMP + 4-hydroxybenzoyl-CoA(4-) <=> CoA + 4-hydroxybenzoate + ATP  (intracellular)
   Genes: LA_3529
   KEGG R01300